One subsystem of Oscillatoria-nigro-viridis (paromita98/RECONSTRUCTION-OF-GENOME-SCALE-METABOLIC-MODEL), a genome-scale metabolic model of an organism or community that the file does not name: 11 reactions and 5 genes.

1. hydrogen-carbonate:L-glutamine amido-ligase (ADP-forming, carbamate-phosphorylating), EC 6.3.5.5, 2.7.2.9
   H2O + 2 ATP + L-Glutamine + H2CO3 => Phosphate + 2 H+ + 2 ADP + L-Glutamate + Carbamoylphosphate  (cytosol)
   Genes: NC_019729_1_1273308_1276613 and NC_019729_1_3438880_3437783

2. Carbamoyl-phosphate:L-aspartate carbamoyltransferase, EC 2.1.3.2
   Carbamoylphosphate + L-Aspartate <=> Phosphate + H+ + N-Carbamoyl-L-aspartate  (cytosol)

3. (S)-Dihydroorotate amidohydrolase, EC 3.5.2.3
   H2O + S-Dihydroorotate <=> H+ + N-Carbamoyl-L-aspartate  (cytosol)
   Genes: NC_019729_1_837693_838946 or NC_019729_1_925070_926350

4. rxn07456, EC 6.3.5.5, 2.7.2.9
   NH3 + 2 ATP + H2CO3 => Phosphate + 2 H+ + 2 ADP + Carbamoylphosphate  (cytosol)
   Genes: NC_019729_1_1273308_1276613 and NC_019729_1_3438880_3437783

5. (S)-dihydroorotate:quinone oxidoreductase, EC 1.3.5.2
   S-Dihydroorotate + Ubiquinone-8 => Orotate + Ubiquinol-8  (cytosol)
   Genes: NC_019729_1_7120922_7119909

6. Orotidine-5'-phosphate:diphosphate phospho-alpha-D-ribosyl-transferase, EC 2.4.2.10
   PRPP + Orotate => PPi + H+ + Orotidylic acid  (cytosol)

7. orotidine-5'-phosphate carboxy-lyase (UMP-forming), EC 4.1.1.23
   H+ + Orotidylic acid => CO2 + UMP  (cytosol)

8. 5-fluorouridine monophosphate:diphosphate phospho-alpha-D-ribosyl-transferase, EC 2.4.2.10
   PRPP + 5-FU => PPi + 5-Fluorouridine monophosphate  (cytosol)

9. dihydroorotate dehydrogenase, EC 1.3.5.2
   S-Dihydroorotate + Menaquinone 7 => Orotate + mql7  (cytosol)
   Genes: NC_019729_1_7120922_7119909

10. dihydroorotate dehydrogenase, EC 1.3.5.2
   S-Dihydroorotate + methylmenaquinone 7 => Orotate + methymenaquinol 7  (cytosol)
   Genes: NC_019729_1_7120922_7119909

11. (S)-dihydroorotate:quinone oxidoreductase, EC 1.3.5.2
   S-Dihydroorotate + Chinone => Orotate + Quinol  (cytosol)
   Genes: NC_019729_1_7120922_7119909

Genes: NC_019729_1_1273308_1276613, NC_019729_1_3438880_3437783, NC_019729_1_837693_838946, NC_019729_1_925070_926350, NC_019729_1_7120922_7119909

Subsystem: UMP biosynthesis I